One subsystem of Escherichia_23 (cgj-tang/MAMBO_MCMC_run), a genome-scale metabolic model of Escherichia coli O26:H11 str. 11368: 20 reactions and 18 genes.
The model file names no subsystems; reactions are grouped by the subsystem or pathway that their identifiers have in BiGG, VMH, KEGG or MetaCyc, so a group may be only a fragment of its pathway.

1. acetyl CoA L serine O acetyltransferase, EC 2.3.1.30
   Acetyl-CoA + L-Serine => CoA + O-Acetyl-L-serine  (cytosol_0)
   Genes: fig|573235.3.peg.5141

2. O3 acetyl L serine hydrogen sulfide 2 amino 2 carboxyethyltransferase, EC 2.5.1.47, 2.5.1.65
   H2S + O-Acetyl-L-serine => Acetate + L-Cysteine  (cytosol_0)
   Genes: (fig|573235.3.peg.3531) or (fig|573235.3.peg.3537)

3. O-Acetyl-L-homoserine succinate-lyase (adding cysteine), EC 2.5.1.48
   L-Cysteine + O-Acetyl-L-homoserine <=> Acetate + H+ + Cystathionine  (cytosol_0)
   Genes: fig|573235.3.peg.4769

4. L Cysteine hydrogen sulfide lyase deaminating pyruvate forming, EC 4.1.99.1, 4.4.1.1, 4.4.1.28
   H2O + L-Cysteine => NH3 + Pyruvate + H+ + H2S  (cytosol_0)
   Genes: fig|573235.3.peg.4208

5. 3-Mercaptopyruvate:cyanide sulfurtransferase, EC 2.8.1.2
   Sulfite + Mercaptopyruvate <=> Pyruvate + H2S2O3  (cytosol_0)
   Genes: fig|573235.3.peg.916

6. 3-sulfolactate bisulfite-lyase, EC 4.4.1.24
   3-Sulfolactate <=> Pyruvate + Sulfite  (cytosol_0)
   Genes: fig|573235.3.peg.2416

7. S-Adenosyl-L-homocysteine homocysteinylribohydrolase, EC 3.2.2.9
   H2O + S-Adenosyl-homocysteine <=> Adenine + S-Ribosylhomocysteine  (cytosol_0)
   Genes: (fig|573235.3.peg.165) and (fig|573235.3.peg.165)

8. Methylthioadenosine methylthioribohydrolase, EC 3.2.2.16, 3.2.2.9
   H2O + 5-Methylthioadenosine <=> Adenine + 5-Methylthio-D-ribose  (cytosol_0)
   Genes: (fig|573235.3.peg.165) and (fig|573235.3.peg.165)

9. 3-Mercaptolactate:NAD+ oxidoreductase, EC 1.1.1.27
   NAD + 3-Mercaptolactate <=> NADH + H+ + Mercaptopyruvate  (cytosol_0)
   Genes: fig|573235.3.peg.5143

10. 2-keto-4-methylthiobutyrate transamination, EC 2.6.1.5, 2.6.1.57
   L-Glutamate + 4-methylthio 2-oxobutyrate <=> 2-Oxoglutarate + L-Methionine  (cytosol_0)
   Genes: fig|573235.3.peg.682

11. 5 Methyltetrahydropteroyltri L glutamate L homocysteine S methyltransferase, EC 2.1.1.14
   Homocysteine + 5-Methyltetrahydropteroyltri-L-glutamate <=> L-Methionine + Tetrahydropteroyltri-L-glutamate  (cytosol_0)
   Genes: fig|573235.3.peg.4898

12. ATP L methionine S adenosyltransferase, EC 2.5.1.6
   H2O + ATP + L-Methionine => Phosphate + PPi + S-Adenosyl-L-methionine + H+  (cytosol_0)
   Genes: fig|573235.3.peg.4132

13. S adenosyl L methionine carboxy lyase 5 deoxy 5 adenosyl3 aminopropylmethylsulfonium forming, EC 4.1.1.50
   S-Adenosyl-L-methionine + H+ => CO2 + S-Adenosylmethioninamine  (cytosol_0)
   Genes: fig|573235.3.peg.124

14. S-Adenosylmethioninamine:putrescine 3-aminopropyltransferase, EC 2.5.1.16
   Putrescine + S-Adenosylmethioninamine => H+ + 5-Methylthioadenosine + Spermidine  (cytosol_0)
   Genes: fig|573235.3.peg.125

15. L-methionine:oxidized-thioredoxin S-oxidoreductase, EC 1.8.4.13, 1.8.4.14
   H2O + L-Methionine + trdox <=> L-Methionine S-oxide + trdrd  (cytosol_0)
   Genes: fig|573235.3.peg.5567

16. L methionine methanethiol lyase deaminating2 oxobutanoate forming, EC 4.4.1.11
   H2O + L-Methionine <=> NH3 + 2-Oxobutyrate + MTTL  (cytosol_0)
   Genes: fig|573235.3.peg.2856

17. 5-Methyltetrahydrofolate:L-homocysteine S-methyltransferase, EC 2.1.1.13
   Homocysteine + 5-Methyltetrahydrofolate <=> L-Methionine + Tetrahydrofolate  (cytosol_0)
   Genes: fig|573235.3.peg.5282

18. Succinyl-CoA:L-homoserine O-succinyltransferase, EC 2.3.1.46
   Succinyl-CoA + L-Homoserine => CoA + O-Succinyl-L-homoserine  (cytosol_0)
   Genes: fig|573235.3.peg.5274

19. O Succinyl L homoserine succinate lyase deaminating 2 oxobutanoate forming, EC 2.5.1.48, 4.3.1.-
   H2O + O-Succinyl-L-homoserine => NH3 + Succinate + H+ + 2-Oxobutyrate  (cytosol_0)
   Genes: fig|573235.3.peg.4769

20. S-Adenosyl-L-homocysteine hydrolase, EC 3.3.1.1
   H2O + S-Adenosyl-homocysteine => Homocysteine + Adenosine  (cytosol_0)
   Genes: unknown gene

Genes: fig|573235.3.peg.5141, fig|573235.3.peg.165, fig|573235.3.peg.3531, fig|573235.3.peg.3537, fig|573235.3.peg.4898, fig|573235.3.peg.4208, fig|573235.3.peg.4132, fig|573235.3.peg.4769, fig|573235.3.peg.916, fig|573235.3.peg.5567, fig|573235.3.peg.5143, fig|573235.3.peg.2416, fig|573235.3.peg.682, fig|573235.3.peg.2856, fig|573235.3.peg.5282, fig|573235.3.peg.125, fig|573235.3.peg.5274, fig|573235.3.peg.124

Subsystem: Cysteine and methionine metabolism